# Metabolic pathways - Antechinus flavipes (yellow-footed antechinus) (part 5 of 12)
KEGG pathway afz01100
Organism: Antechinus flavipes (yellow-footed antechinus) (Eukaryotes > Animals > Mammals > other Metatheria)
The steps and any description are KEGG's general ones. This genome's genes are matched to them by orthology.

## Bile acid biosynthesis, cholesterol => cholate/chenodeoxycholate (module M00104, partly present)
2. 7alpha-Hydroxycholesterol <=> 7alpha-Hydroxycholest-4-en-3-one. 7alpha-Hydroxycholesterol + NAD+ <=> 7alpha-Hydroxycholest-4-en-3-one + NADH + H+ (R04263, EC 1.1.1.181). Catalysed by cholest-5-ene-3beta,7alpha-diol 3beta-dehydrogenase: HSD3B7 (127562825).
3. 7alpha-Hydroxycholest-4-en-3-one <=> 4-Cholesten-7alpha,12alpha-diol-3-one. Reaction R04826. No gene is listed for this step.
4. 4-Cholesten-7alpha,12alpha-diol-3-one <=> 7alpha,12alpha-Dihydroxy-5beta-cholestan-3-one. 7alpha,12alpha-Dihydroxy-5beta-cholestan-3-one + NADP+ <=> 4-Cholesten-7alpha,12alpha-diol-3-one + NADPH + H+ (R04823, EC 1.3.1.3). Catalysed by 3-oxo-5-beta-steroid 4-dehydrogenase: AKR1D1 (127538608).
5. 7alpha,12alpha-Dihydroxy-5beta-cholestan-3-one <=> 3alpha,7alpha,12alpha-Trihydroxy-5beta-cholestane. Reaction R04824 or R04825. No gene is listed for this step.
6. 3alpha,7alpha,12alpha-Trihydroxy-5beta-cholestane <=> 3alpha,7alpha,12alpha,26-Tetrahydroxy-5beta-cholestane. 3alpha,7alpha,12alpha-Trihydroxy-5beta-cholestane + Oxygen + 2 H+ + 2 Reduced adrenal ferredoxin <=> 3alpha,7alpha,12alpha,26-Tetrahydroxy-5beta-cholestane + H2O + 2 Oxidized adrenal ferredoxin (R04807, EC 1.14.15.15). Catalysed by cholestanetriol 26-monooxygenase: 127553095.
7. 3alpha,7alpha,12alpha,26-Tetrahydroxy-5beta-cholestane <=> 3alpha,7alpha,12alpha-Trihydroxy-5beta-cholestan-26-al (R08759, EC 1.14.15.15). Catalysed by cholestanetriol 26-monooxygenase: 127553095.
8. 3alpha,7alpha,12alpha-Trihydroxy-5beta-cholestan-26-al <=> 3alpha,7alpha,12alpha-Trihydroxy-5beta-cholestanoate. 3alpha,7alpha,12alpha-Trihydroxy-5beta-cholestan-26-al + Oxygen + 2 H+ + 2 Reduced adrenal ferredoxin <=> 3alpha,7alpha,12alpha-Trihydroxy-5beta-cholestanoate + H2O + 2 Oxidized adrenal ferredoxin (R08761, EC 1.14.15.15). Catalysed by cholestanetriol 26-monooxygenase: 127553095.
9. 3alpha,7alpha,12alpha-Trihydroxy-5beta-cholestanoate <=> (25R)-3alpha,7alpha,12alpha-Trihydroxy-5beta-cholestan-26-oyl-CoA. 3alpha,7alpha,12alpha-Trihydroxy-5beta-cholestanoate + ATP + CoA <=> (25R)-3alpha,7alpha,12alpha-Trihydroxy-5beta-cholestan-26-oyl-CoA + AMP + Diphosphate (R08733, EC 6.2.1.7). Catalysed by solute carrier family 27 (fatty acid transporter), member 5: SLC27A5.
10. (25R)-3alpha,7alpha,12alpha-Trihydroxy-5beta-cholestan-26-oyl-CoA <=> (25S)-3alpha,7alpha,12alpha-Trihydroxy-5beta-cholestan-26-oyl-CoA (R08734, EC 5.1.99.4). Catalysed by alpha-methylacyl-CoA racemase: AMACR (127556387).
11. (25S)-3alpha,7alpha,12alpha-Trihydroxy-5beta-cholestan-26-oyl-CoA <=> (24E)-3alpha,7alpha,12alpha-Trihydroxy-5beta-cholest-24-enoyl-CoA. (25S)-3alpha,7alpha,12alpha-Trihydroxy-5beta-cholestan-26-oyl-CoA + Acceptor <=> (24E)-3alpha,7alpha,12alpha-Trihydroxy-5beta-cholest-24-enoyl-CoA + Reduced acceptor (R08735, EC 1.17.99.3). Catalysed by 3alpha,7alpha,12alpha-trihydroxy-5beta-cholestanoyl-CoA 24-hydroxylase: ACOX2 (127550706).
12. (24E)-3alpha,7alpha,12alpha-Trihydroxy-5beta-cholest-24-enoyl-CoA <=> (24R,25R)-3alpha,7alpha,12alpha,24-Tetrahydroxy-5beta-cholestanoyl-CoA. Reaction R04813. No gene is listed for this step.
13. (24R,25R)-3alpha,7alpha,12alpha,24-Tetrahydroxy-5beta-cholestanoyl-CoA <=> 3alpha,7alpha,12alpha-Trihydroxy-5beta-24-oxocholestanoyl-CoA. Reaction R04812. No gene is listed for this step.
14. 3alpha,7alpha,12alpha-Trihydroxy-5beta-24-oxocholestanoyl-CoA <=> Choloyl-CoA. Propanoyl-CoA + Choloyl-CoA <=> CoA + 3alpha,7alpha,12alpha-Trihydroxy-5beta-24-oxocholestanoyl-CoA (R03719, EC 2.3.1.176). Catalysed by sterol carrier protein 2: SCP2 (127563309).
15. Choloyl-CoA <=> Cholic acid. Choloyl-CoA + H2O <=> Cholic acid + CoA (R07296, EC 3.1.2.27). Catalysed by bile acid-CoA:amino acid N-acyltransferase: BAAT; acyl-CoA thioesterase 8: ACOT8 (127550769).
16. From the product of step 2: 7alpha-Hydroxycholest-4-en-3-one <=> 7alpha-Hydroxy-5beta-cholestan-3-one. 7alpha-Hydroxy-5beta-cholestan-3-one + NADP+ <=> 7alpha-Hydroxycholest-4-en-3-one + NADPH + H+ (R04817, EC 1.3.1.3). Catalysed by 3-oxo-5-beta-steroid 4-dehydrogenase: AKR1D1.
17. 7alpha-Hydroxy-5beta-cholestan-3-one <=> 3alpha,7alpha-Dihydroxy-5beta-cholestane. Reaction R04818 or R04819. No gene is listed for this step.
18. 3alpha,7alpha-Dihydroxy-5beta-cholestane <=> 3alpha,7alpha,26-Trihydroxy-5beta-cholestane. 3alpha,7alpha-Dihydroxy-5beta-cholestane + Oxygen + 2 H+ + 2 Reduced adrenal ferredoxin <=> 3alpha,7alpha,26-Trihydroxy-5beta-cholestane + H2O + 2 Oxidized adrenal ferredoxin (R04806, EC 1.14.15.15). Catalysed by cholestanetriol 26-monooxygenase: 127553095.
19. 3alpha,7alpha,26-Trihydroxy-5beta-cholestane <=> 3alpha,7alpha-Dihydroxy-5beta-cholestan-26-al (R08758, EC 1.14.15.15). Catalysed by cholestanetriol 26-monooxygenase: 127553095.
20. 3alpha,7alpha-Dihydroxy-5beta-cholestan-26-al <=> 3alpha,7alpha-Dihydroxy-5beta-cholestanate. 3alpha,7alpha-Dihydroxy-5beta-cholestan-26-al + Oxygen + 2 H+ + 2 Reduced adrenal ferredoxin <=> 3alpha,7alpha-Dihydroxy-5beta-cholestanate + H2O + 2 Oxidized adrenal ferredoxin (R08760, EC 1.14.15.15). Catalysed by cholestanetriol 26-monooxygenase: 127553095.
21. 3alpha,7alpha-Dihydroxy-5beta-cholestanate <=> (25R)-3alpha,7alpha-Dihydroxy-5beta-cholestanoyl-CoA. 3alpha,7alpha-Dihydroxy-5beta-cholestanate + ATP + CoA <=> (25R)-3alpha,7alpha-Dihydroxy-5beta-cholestanoyl-CoA + AMP + Diphosphate (R08738, EC 6.2.1.7). Catalysed by solute carrier family 27 (fatty acid transporter), member 5: SLC27A5.
22. (25R)-3alpha,7alpha-Dihydroxy-5beta-cholestanoyl-CoA <=> (25S)-3alpha,7alpha-Dihydroxy-5beta-cholestanoyl-CoA (R08739, EC 5.1.99.4). Catalysed by alpha-methylacyl-CoA racemase: AMACR.
23. (25S)-3alpha,7alpha-Dihydroxy-5beta-cholestanoyl-CoA <=> (24E)-3alpha,7alpha-Dihydroxy-5beta-cholest-24-enoyl-CoA. (25S)-3alpha,7alpha-Dihydroxy-5beta-cholestanoyl-CoA + Acceptor <=> (24E)-3alpha,7alpha-Dihydroxy-5beta-cholest-24-enoyl-CoA + Reduced acceptor (R08740, EC 1.17.99.3). Catalysed by 3alpha,7alpha,12alpha-trihydroxy-5beta-cholestanoyl-CoA 24-hydroxylase: ACOX2.
24. (24E)-3alpha,7alpha-Dihydroxy-5beta-cholest-24-enoyl-CoA <=> (24R,25R)-3alpha,7alpha,24-Trihydroxy-5beta-cholestanoyl-CoA. Reaction R04809. No gene is listed for this step.
25. (24R,25R)-3alpha,7alpha,24-Trihydroxy-5beta-cholestanoyl-CoA <=> 3alpha,7alpha-Dihydroxy-5beta-24-oxocholestanoyl-CoA. Reaction R04810. No gene is listed for this step.
26. 3alpha,7alpha-Dihydroxy-5beta-24-oxocholestanoyl-CoA <=> Chenodeoxycholoyl-CoA. Propanoyl-CoA + Chenodeoxycholoyl-CoA <=> CoA + 3alpha,7alpha-Dihydroxy-5beta-24-oxocholestanoyl-CoA (R04811, EC 2.3.1.176). Catalysed by sterol carrier protein 2: SCP2.
27. Chenodeoxycholoyl-CoA <=> Chenodeoxycholate. Chenodeoxycholate + CoA <=> Chenodeoxycholoyl-CoA + H2O (R03974, EC 3.1.2.27). Catalysed by bile acid-CoA:amino acid N-acyltransferase: BAAT; acyl-CoA thioesterase 8: ACOT8.

## Cholesterol biosynthesis, FPP => cholesterol (module M00101, partly present)
1. trans,trans-Farnesyl diphosphate <=> Presqualene diphosphate. 2 trans,trans-Farnesyl diphosphate <=> Diphosphate + Presqualene diphosphate (R00702, EC 2.5.1.21). Catalysed by farnesyl-diphosphate farnesyltransferase: FDFT1 (127548523).
2. Presqualene diphosphate <=> Squalene. Presqualene diphosphate + NADPH + H+ <=> Diphosphate + Squalene + NADP+ (R02872, EC 2.5.1.21). Catalysed by farnesyl-diphosphate farnesyltransferase: FDFT1.
3. Squalene <=> (S)-2,3-Epoxysqualene. Squalene + Oxygen + [Reduced NADPH---hemoprotein reductase] <=> (S)-2,3-Epoxysqualene + [Oxidized NADPH---hemoprotein reductase] + H2O (R02874, EC 1.14.14.17). Catalysed by squalene monooxygenase: SQLE (127544441).
4. (S)-2,3-Epoxysqualene <=> Lanosterol (R03199, EC 5.4.99.7). Catalysed by lanosterol synthase: LSS (127562541).
5. Lanosterol <=> 4,4-Dimethyl-5alpha-cholesta-8,14,24-trien-3beta-ol. Lanosterol + 3 [Reduced NADPH---hemoprotein reductase] + 3 Oxygen <=> 4,4-Dimethyl-5alpha-cholesta-8,14,24-trien-3beta-ol + Formate + 3 [Oxidized NADPH---hemoprotein reductase] + 4 H2O (R05640, EC 1.14.14.154). Catalysed by sterol 14alpha-demethylase: 127564782.
6. 4,4-Dimethyl-5alpha-cholesta-8,14,24-trien-3beta-ol <=> 14-Demethyllanosterol. 14-Demethyllanosterol + NADP+ <=> 4,4-Dimethyl-5alpha-cholesta-8,14,24-trien-3beta-ol + NADPH + H+ (R05639, EC 1.3.1.70). Catalysed by Delta14-sterol reductase: TM7SF2 (127540941); Delta14-sterol reductase (lamin-B receptor): LBR (127559534).
7. 14-Demethyllanosterol <=> 4alpha-Methylzymosterol-4-carboxylate. 14-Demethyllanosterol + 6 Ferrocytochrome b5 + 3 Oxygen + 6 H+ <=> 4alpha-Methylzymosterol-4-carboxylate + 6 Ferricytochrome b5 + 4 H2O (R07509, EC 1.14.18.9). Catalysed by methylsterol monooxygenase: MSMO1 (127539896).
8. 4alpha-Methylzymosterol-4-carboxylate <=> 3-Keto-4-methylzymosterol. 4alpha-Methylzymosterol-4-carboxylate + NADP+ <=> 3-Keto-4-methylzymosterol + NADPH + H+ + CO2 (R07494, EC 1.1.1.170). Catalysed by sterol-4alpha-carboxylate 3-dehydrogenase (decarboxylating): NSDHL (127542910).
9. 3-Keto-4-methylzymosterol <=> 4alpha-Methylzymosterol. 3-Keto-4-methylzymosterol + NADPH + H+ <=> 4alpha-Methylzymosterol + NADP+ (R07495, EC 1.1.1.270). Catalysed by 17beta-estradiol 17-dehydrogenase / 3beta-hydroxysteroid 3-dehydrogenase: HSD17B7 (127562983).
10. 4alpha-Methylzymosterol <=> 4alpha-Carboxy-5alpha-cholesta-8,24-dien-3beta-ol. 4alpha-Methylzymosterol + 6 Ferrocytochrome b5 + 3 Oxygen + 6 H+ <=> 4alpha-Carboxy-5alpha-cholesta-8,24-dien-3beta-ol + 6 Ferricytochrome b5 + 4 H2O (R12403, EC 1.14.18.9). Catalysed by methylsterol monooxygenase: MSMO1.
11. 4alpha-Carboxy-5alpha-cholesta-8,24-dien-3beta-ol <=> Zymosterone. 4alpha-Carboxy-5alpha-cholesta-8,24-dien-3beta-ol + NADP+ <=> Zymosterone + NADPH + H+ + CO2 (R12404, EC 1.1.1.170). Catalysed by sterol-4alpha-carboxylate 3-dehydrogenase (decarboxylating): NSDHL.
12. Zymosterone <=> Zymosterol. Zymosterone + NADPH + H+ <=> Zymosterol + NADP+ (R12405, EC 1.1.1.270). Catalysed by 17beta-estradiol 17-dehydrogenase / 3beta-hydroxysteroid 3-dehydrogenase: HSD17B7.
13. Zymosterol <=> 5alpha-Cholest-8-en-3beta-ol. Zymosterol + NADPH + H+ <=> 5alpha-Cholest-8-en-3beta-ol + NADP+ (R07498, EC 1.3.1.72). Catalysed by Delta24-sterol reductase: DHCR24 (127563270).
14. 5alpha-Cholest-8-en-3beta-ol <=> Lathosterol. Lathosterol <=> 5alpha-Cholest-8-en-3beta-ol (R03353, EC 5.3.3.5). Catalysed by cholestenol Delta-isomerase: EBP (127542459).
15. Lathosterol <=> 7-Dehydrocholesterol. Reaction R07215. No gene is listed for this step.
16. 7-Dehydrocholesterol <=> Cholesterol. Cholesterol + NAD+ <=> 7-Dehydrocholesterol + NADH + H+ (R01451, EC 1.3.1.21). Catalysed by 7-dehydrocholesterol reductase: DHCR7 (127541902). Alternatively: Cholesterol + NADP+ <=> 7-Dehydrocholesterol + NADPH + H+ (R01456, EC 1.3.1.21). Catalysed by 7-dehydrocholesterol reductase: DHCR7.

## N-glycan precursor biosynthesis (module M00055, partly present)
1. Dolichyl phosphate <=> N-Acetyl-D-glucosaminyldiphosphodolichol. Reaction R05969. No gene is listed for this step.
2. N-Acetyl-D-glucosaminyldiphosphodolichol <=> N,N'-Chitobiosyldiphosphodolichol. UDP-N-acetyl-D-glucosamine + N-Acetyl-D-glucosaminyldiphosphodolichol <=> UDP + N,N'-Chitobiosyldiphosphodolichol (R05970, EC 2.4.1.141). Catalysed by beta-1,4-N-acetylglucosaminyltransferase: 127542375, 127542376; beta-1,4-N-acetylglucosaminyltransferase: ALG14 (127559482).
3. N,N'-Chitobiosyldiphosphodolichol <=> (GlcNAc)2 (Man)1 (PP-Dol)1. GDP-D-mannose + N,N'-Chitobiosyldiphosphodolichol <=> GDP + G00003 (R05972, EC 2.4.1.142). Catalysed by beta-1,4-mannosyltransferase: ALG1 (127539831).
4. (GlcNAc)2 (Man)1 (PP-Dol)1 <=> (GlcNAc)2 (Man)2 (PP-Dol)1. GDP-D-mannose + G00003 <=> GDP + G00004 (R05973, EC 2.4.1.132). Catalysed by alpha-1,3/alpha-1,6-mannosyltransferase: ALG2 (127541482).
5. (GlcNAc)2 (Man)2 (PP-Dol)1 <=> (GlcNAc)2 (Man)3 (PP-Dol)1. GDP-D-mannose + G00004 <=> GDP + G00005 (R06238, EC 2.4.1.257). Catalysed by alpha-1,3/alpha-1,6-mannosyltransferase: ALG2.
6. (GlcNAc)2 (Man)3 (PP-Dol)1 <=> (GlcNAc)2 (Man)4 (PP-Dol)1. G00005 + GDP-D-mannose <=> G10526 + GDP (R06127, EC 2.4.1.131). Catalysed by alpha-1,2-mannosyltransferase: ALG11 (127555215).
7. (GlcNAc)2 (Man)4 (PP-Dol)1 <=> (GlcNAc)2 (Man)5 (PP-Dol)1. G10526 + GDP-D-mannose <=> G00006 + GDP (R06128, EC 2.4.1.131). Catalysed by alpha-1,2-mannosyltransferase: ALG11.
8. (GlcNAc)2 (Man)5 (PP-Dol)1 <=> (GlcNAc)2 (Man)6 (PP-Dol)1. Dolichyl phosphate D-mannose + G00006 <=> Dolichyl phosphate + G10595 (R06258, EC 2.4.1.258). Catalysed by alpha-1,3-mannosyltransferase: ALG3 (127563448).
9. (GlcNAc)2 (Man)6 (PP-Dol)1 <=> (GlcNAc)2 (Man)7 (PP-Dol)1. Dolichyl phosphate D-mannose + G10595 <=> Dolichyl phosphate + G10596 (R06259, EC 2.4.1.259). Catalysed by alpha-1,2-mannosyltransferase: ALG9 (127554976).
10. (GlcNAc)2 (Man)7 (PP-Dol)1 <=> (GlcNAc)2 (Man)8 (PP-Dol)1. Dolichyl phosphate D-mannose + G10596 <=> Dolichyl phosphate + G10597 (R06260, EC 2.4.1.260). Catalysed by alpha-1,6-mannosyltransferase: ALG12 (127538892).
11. (GlcNAc)2 (Man)8 (PP-Dol)1 <=> (GlcNAc)2 (Man)9 (PP-Dol)1. Dolichyl phosphate D-mannose + G10597 <=> Dolichyl phosphate + G00007 (R06261, EC 2.4.1.261). Catalysed by alpha-1,2-mannosyltransferase: ALG9.
12. From the substrate of step 1: Dolichyl phosphate <=> Dolichyl beta-D-glucosyl phosphate. UDP-glucose + Dolichyl phosphate <=> UDP + Dolichyl beta-D-glucosyl phosphate (R01005, EC 2.4.1.117). Catalysed by dolichyl-phosphate beta-glucosyltransferase: ALG5 (127555240).
13. Dolichyl beta-D-glucosyl phosphate + (GlcNAc)2 (Man)9 (PP-Dol)1 <=> (Glc)1 (GlcNAc)2 (Man)9 (PP-Dol)1. Dolichyl D-glucosyl phosphate + G00007 <=> Dolichyl phosphate + G10598 (R06262, EC 2.4.1.267). Catalysed by alpha-1,3-glucosyltransferase: ALG6 (127563213).
14. (Glc)1 (GlcNAc)2 (Man)9 (PP-Dol)1 <=> (Glc)2 (GlcNAc)2 (Man)9 (PP-Dol)1. Dolichyl D-glucosyl phosphate + G10598 <=> Dolichyl phosphate + G10599 (R06263, EC 2.4.1.265). Catalysed by alpha-1,3-glucosyltransferase: ALG8 (127555120).
15. (Glc)2 (GlcNAc)2 (Man)9 (PP-Dol)1 <=> (Glc)3 (GlcNAc)2 (Man)9 (PP-Dol)1. Dolichyl D-glucosyl phosphate + G10599 <=> Dolichyl phosphate + G00008 (R06264, EC 2.4.1.256). Catalysed by alpha-1,2-glucosyltransferase: ALG10 (127564586).

## Photorespiration (module M00532, partly present)
1. D-Ribulose 1,5-bisphosphate <=> 2-Phosphoglycolate + 3-Phospho-D-glycerate. Reaction R03140. No gene is listed for this step.
2. 2-Phosphoglycolate <=> Glycolate. 2-Phosphoglycolate + H2O <=> Glycolate + Orthophosphate (R01334, EC 3.1.3.18). Catalysed by phosphoglycolate phosphatase: PGP (127543430).
3. Glycolate + Oxygen <=> Glyoxylate + Hydrogen peroxide (R00475, EC 1.1.3.15). Catalysed by (S)-2-hydroxy-acid oxidase: HAO1 (127548501), HAO2 (127559199).
4. Hydrogen peroxide => Oxygen. 2 Hydrogen peroxide <=> Oxygen + 2 H2O (R00009, EC 1.11.1.6). Catalysed by catalase: CAT (127539793).
5. From the product of step 3: Glyoxylate + L-Glutamate <=> 2-Oxoglutarate + Glycine. Glycine + 2-Oxoglutarate <=> Glyoxylate + L-Glutamate (R00372, EC 2.6.1.44). Catalysed by alanine-glyoxylate transaminase / (R)-3-amino-2-methylpropionate-pyruvate transaminase: AGXT2 (127556491); alanine-glyoxylate transaminase / serine-glyoxylate transaminase / serine-pyruvate transaminase: AGXT (127558364).
Alternative to step 5: Glyoxylate <=> Glycine. L-Alanine + Glyoxylate <=> Pyruvate + Glycine (R00369, EC 2.6.1.44). Catalysed by alanine-glyoxylate transaminase / (R)-3-amino-2-methylpropionate-pyruvate transaminase: AGXT2; alanine-glyoxylate transaminase / serine-glyoxylate transaminase / serine-pyruvate transaminase: AGXT.
6. Glycine <=> L-Serine. Reaction R00945 (SHMT2), as in step 1 of module M00141.
7. L-Serine + Glyoxylate <=> Hydroxypyruvate + Glycine (R00588, EC 2.6.1.45). Catalysed by alanine-glyoxylate transaminase / serine-glyoxylate transaminase / serine-pyruvate transaminase: AGXT.
8. Hydroxypyruvate <=> D-Glycerate. D-Glycerate + NAD+ <=> Hydroxypyruvate + NADH + H+ (R01388, EC 1.1.1.81). Catalysed by glyoxylate/hydroxypyruvate reductase: GRHPR (127561005). Alternatively: D-Glycerate + NADP+ <=> Hydroxypyruvate + NADPH + H+ (R01392, EC 1.1.1.79, 1.1.1.81). Catalysed by glyoxylate/hydroxypyruvate reductase: GRHPR.
9. D-Glycerate <=> 3-Phospho-D-glycerate. Reaction R01514. No gene is listed for this step.
10. From the product of step 7: Glycine <=> Ammonia. Reaction R01221 (GLDC, DLD, AMT, GCSH), as in step 4 of module M00621.

## Tetrahydrofolate biosynthesis, GTP => THF (module M00126, partly present)
1. GTP <=> Formamidopyrimidine nucleoside triphosphate. Reaction R00428 (GCH1), as in step 1 of module M00842.
2. Formamidopyrimidine nucleoside triphosphate <=> 2,5-Diaminopyrimidine nucleoside triphosphate. Reaction R05046 (GCH1), as in step 2 of module M00842.
3. 2,5-Diaminopyrimidine nucleoside triphosphate <=> 2,5-Diamino-6-(5'-triphosphoryl-3',4'-trihydroxy-2'-oxopentyl)-amino-4-oxopyrimidine. Reaction R05048 (GCH1), as in step 3 of module M00842.
4. 2,5-Diamino-6-(5'-triphosphoryl-3',4'-trihydroxy-2'-oxopentyl)-amino-4-oxopyrimidine <=> 7,8-Dihydroneopterin 3'-triphosphate. Reaction R04639 (GCH1), as in step 4 of module M00842.
5. 7,8-Dihydroneopterin 3'-triphosphate <=> Dihydroneopterin phosphate. Reaction R04638. No gene is listed for this step.
6. Dihydroneopterin phosphate <=> 7,8-Dihydroneopterin. Reaction R04621. No gene is listed for this step.
Alternative to steps 5-6: 7,8-Dihydroneopterin 3'-triphosphate <=> 7,8-Dihydroneopterin. 7,8-Dihydroneopterin 3'-triphosphate + 3 H2O <=> 7,8-Dihydroneopterin + 3 Orthophosphate (R04620, EC 3.1.3.1). Catalysed by alkaline phosphatase: ALPL (127555750), ALPI (127563281).
7. 7,8-Dihydroneopterin <=> 6-(Hydroxymethyl)-7,8-dihydropterin. Reaction R03504. No gene is listed for this step.
8. 6-(Hydroxymethyl)-7,8-dihydropterin <=> 6-Hydroxymethyl-7,8-dihydropterin diphosphate. Reaction R03503. No gene is listed for this step.
9. From the product of step 7: 6-(Hydroxymethyl)-7,8-dihydropterin <=> Dihydropteroate. Reaction R03066. No gene is listed for this step.
10. From the product of step 8: 6-Hydroxymethyl-7,8-dihydropterin diphosphate <=> Dihydropteroate. Reaction R03067. No gene is listed for this step.
11. Dihydropteroate <=> Dihydrofolate. ATP + Dihydropteroate + L-Glutamate <=> ADP + Orthophosphate + Dihydrofolate (R02237, EC 6.3.2.17). Catalysed by folylpolyglutamate synthase: FPGS (127550819).
12. Dihydrofolate <=> Tetrahydrofolate. Tetrahydrofolate + NAD+ <=> Dihydrofolate + NADH + H+ (R00936, EC 1.5.1.3). Catalysed by dihydrofolate reductase: DHFR (127559141). Alternatively: Tetrahydrofolate + NADP+ <=> Dihydrofolate + NADPH + H+ (R00939, EC 1.5.1.3). Catalysed by dihydrofolate reductase: DHFR.

## GPI-anchor biosynthesis, core oligosaccharide (module M00065, partly present)
1. 1-Phosphatidyl-D-myo-inositol <=> (GlcNAc)1 (Ino-P)1. UDP-N-acetyl-D-glucosamine + 1-Phosphatidyl-D-myo-inositol <=> UDP + G00143 (R05916, EC 2.4.1.198). Catalysed by phosphatidylinositol N-acetylglucosaminyltransferase subunit A: PIGA (127553622); phosphatidylinositol N-acetylglucosaminyltransferase subunit H: PIGH (127549656); phosphatidylinositol N-acetylglucosaminyltransferase subunit C: PIGC (127562901); phosphatidylinositol N-acetylglucosaminyltransferase subunit Q: PIGQ (127543015); phosphatidylinositol N-acetylglucosaminyltransferase subunit P: PIGP (127553834); dolichol phosphate-mannose biosynthesis regulatory protein: DPM2 (127550837); phosphatidylinositol N-acetylglucosaminyltransferase subunit Y: PIGY (127542151).
2. (GlcNAc)1 (Ino-P)1 <=> (GlcN)1 (Ino-P)1. G00143 + H2O <=> G00144 + Acetate (R05917, EC 3.5.1.89). Catalysed by N-acetylglucosaminylphosphatidylinositol deacetylase: PIGL (127558776).
3. (GlcN)1 (Ino-P)1 <=> (GlcN)1 (Ino(acyl)-P)1. Reaction R05918. No gene is listed for this step.
4. (GlcN)1 (Ino(acyl)-P)1 <=> (GlcN)1 (Ino(acyl)-P)1 (Man)1. Dolichyl phosphate D-mannose + G00145 <=> Dolichyl phosphate + G00146 (R05919, EC 2.4.1.-). Catalysed by GPI mannosyltransferase 1 subunit M: PIGM (127559714); GPI mannosyltransferase 1 subunit X: PIGX (127557201).
5. (GlcN)1 (Ino(acyl)-P)1 (Man)1 <=> (GlcN)1 (Ino(acyl)-P)1 (Man)2. G00146 + Dolichyl phosphate D-mannose <=> G13128 + Dolichyl phosphate (R12350, EC 2.4.1.-). Catalysed by GPI mannosyltransferase 2: PIGV (127555640).
6. (GlcN)1 (Ino(acyl)-P)1 (Man)2 <=> (GlcN)1 (Ino(acyl)-P)1 (Man)2 (EtN)1 (P)1. G13128 + Phosphatidylethanolamine <=> G00148 + 1,2-Diacyl-sn-glycerol (R12351, EC 2.7.-.-). Catalysed by GPI ethanolamine phosphate transferase 1: PIGN (127543673).
7. (GlcN)1 (Ino(acyl)-P)1 (Man)2 (EtN)1 (P)1 <=> (GlcN)1 (Ino(acyl)-P)1 (Man)3 (EtN)1 (P)1. Dolichyl phosphate D-mannose + G00148 <=> Dolichyl phosphate + G00149 (R05922, EC 2.4.1.-). Catalysed by GPI mannosyltransferase 3: PIGB (127551177).
8. (GlcN)1 (Ino(acyl)-P)1 (Man)3 (EtN)1 (P)1 <=> (GlcN)1 (Ino(acyl)-P)1 (Man)3 (EtN)2 (P)2. Phosphatidylethanolamine + G00149 <=> 1,2-Diacyl-sn-glycerol + G13044 (R08107, EC 2.7.-.-). Catalysed by GPI ethanolamine phosphate transferase 2/3 subunit F: PIGF (127548048); GPI ethanolamine phosphate transferase 3 subunit O: PIGO (127540594).
9. (GlcN)1 (Ino(acyl)-P)1 (Man)3 (EtN)2 (P)2 <=> (GlcN)1 (Ino(acyl)-P)1 (Man)3 (EtN)3 (P)3. Phosphatidylethanolamine + G13044 <=> 1,2-Diacyl-sn-glycerol + G13152 (R12702, EC 2.7.-.-). Catalysed by GPI ethanolamine phosphate transferase 2/3 subunit F: PIGF; ethanolamine phosphate transferase 2 subunit G: PIGG (127542031).

## De novo pyrimidine biosynthesis, glutamine (+ PRPP) => UMP (module M00051, partly present)
1. L-Glutamine <=> Carbamoyl phosphate. 2 ATP + L-Glutamine + HCO3- + H2O <=> 2 ADP + Orthophosphate + L-Glutamate + Carbamoyl phosphate (R00575, EC 6.3.5.5). Catalysed by carbamoyl-phosphate synthase / aspartate carbamoyltransferase / dihydroorotase: CAD (127548741).
2. Carbamoyl phosphate <=> N-Carbamoyl-L-aspartate. Carbamoyl phosphate + L-Aspartate <=> Orthophosphate + N-Carbamoyl-L-aspartate (R01397, EC 2.1.3.2). Catalysed by carbamoyl-phosphate synthase / aspartate carbamoyltransferase / dihydroorotase: CAD.
3. N-Carbamoyl-L-aspartate <=> (S)-Dihydroorotate. (S)-Dihydroorotate + H2O <=> N-Carbamoyl-L-aspartate (R01993, EC 3.5.2.3). Catalysed by carbamoyl-phosphate synthase / aspartate carbamoyltransferase / dihydroorotase: CAD.
4. (S)-Dihydroorotate <=> Orotate. (S)-Dihydroorotate + Quinone <=> Orotate + Hydroquinone (R01868, EC 1.3.5.2). Catalysed by dihydroorotate dehydrogenase: DHODH (127547718).
5. Orotate + 5-Phospho-alpha-D-ribose 1-diphosphate <=> Orotidine 5'-phosphate. Orotidine 5'-phosphate + Diphosphate <=> Orotate + 5-Phospho-alpha-D-ribose 1-diphosphate (R01870, EC 2.4.2.10). Catalysed by uridine monophosphate synthetase: UMPS (127554159).
6. Orotidine 5'-phosphate <=> UMP. Orotidine 5'-phosphate <=> UMP + CO2 (R00965, EC 4.1.1.23). Catalysed by uridine monophosphate synthetase: UMPS.

## Malonate semialdehyde pathway, propanoyl-CoA => acetyl-CoA (module M00013, partly present)
1. Propanoyl-CoA <=> Propenoyl-CoA. Electron-transferring flavoprotein + Propanoyl-CoA <=> Reduced electron-transferring flavoprotein + Propenoyl-CoA (R04432, EC 1.3.8.1). Catalysed by butyryl-CoA dehydrogenase: ACADS. Alternatively: Propanoyl-CoA + Oxygen <=> Propenoyl-CoA + Hydrogen peroxide (R12356, EC 1.3.3.6). Catalysed by acyl-CoA oxidase: ACOX3, ACOX1.
2. Propenoyl-CoA <=> 3-Hydroxypropionyl-CoA. 3-Hydroxypropionyl-CoA <=> Propenoyl-CoA + H2O (R03045, EC 4.2.1.17). Catalysed by enoyl-CoA hydratase / 3-hydroxyacyl-CoA dehydrogenase / 3,2-trans-enoyl-CoA isomerase: EHHADH; enoyl-CoA hydratase / long-chain 3-hydroxyacyl-CoA dehydrogenase: HADHA.
3. 3-Hydroxypropionyl-CoA <=> 3-Hydroxypropanoate. 3-Hydroxypropanoate + CoA <=> 3-Hydroxypropionyl-CoA + H2O (R03158, EC 3.1.2.4). Catalysed by 3-hydroxyisobutyryl-CoA hydrolase: HIBCH (127554465).
4. 3-Hydroxypropanoate <=> 3-Oxopropanoate. Reaction R01608. No gene is listed for this step.
5. 3-Oxopropanoate <=> Acetyl-CoA. 3-Oxopropanoate + CoA + NAD+ <=> Acetyl-CoA + CO2 + NADH + H+ (R00705, EC 1.2.1.18, 1.2.1.27). Catalysed by malonate-semialdehyde dehydrogenase (acetylating) / methylmalonate-semialdehyde dehydrogenase: ALDH6A1 (127549511). Alternatively: 3-Oxopropanoate + CoA + NADP+ <=> Acetyl-CoA + CO2 + NADPH + H+ (R00706, EC 1.2.1.18). Catalysed by malonate-semialdehyde dehydrogenase (acetylating) / methylmalonate-semialdehyde dehydrogenase: ALDH6A1.

## Heme biosynthesis, plants and bacteria, glutamate => heme (module M00121, partly present)
1. L-Glutamate <=> L-Glutamyl-tRNA(Glu). tRNA(Glu) + L-Glutamate + ATP <=> L-Glutamyl-tRNA(Glu) + Diphosphate + AMP (R05578, EC 6.1.1.17). Catalysed by glutamyl-tRNA synthetase: EARS2 (127540179); bifunctional glutamyl/prolyl-tRNA synthetase: EPRS1 (127562505).
2. L-Glutamyl-tRNA(Glu) <=> (S)-4-Amino-5-oxopentanoate. Reaction R04109. No gene is listed for this step.
3. (S)-4-Amino-5-oxopentanoate <=> 5-Aminolevulinate. Reaction R02272. No gene is listed for this step.
4. 5-Aminolevulinate <=> Porphobilinogen. Reaction R00036. No gene is listed for this step.
5. Porphobilinogen <=> Hydroxymethylbilane. Reaction R00084. No gene is listed for this step.
6. Hydroxymethylbilane <=> Uroporphyrinogen III. Hydroxymethylbilane <=> Uroporphyrinogen III + H2O (R03165, EC 4.2.1.75). Catalysed by uroporphyrinogen-III synthase: UROS (127552192).
7. Uroporphyrinogen III <=> Coproporphyrinogen III. Uroporphyrinogen III <=> Coproporphyrinogen III + 4 CO2 (R03197, EC 4.1.1.37). Catalysed by uroporphyrinogen decarboxylase: UROD (127563422).
8. Coproporphyrinogen III <=> Protoporphyrinogen IX. Coproporphyrinogen III + Oxygen <=> Protoporphyrinogen IX + 2 CO2 + 2 H2O (R03220, EC 1.3.3.3). Catalysed by coproporphyrinogen III oxidase: CPOX (127553589).
9. Protoporphyrinogen IX <=> Protoporphyrin. Protoporphyrinogen IX + 3 Oxygen <=> Protoporphyrin + 3 Hydrogen peroxide (R03222, EC 1.3.3.4). Catalysed by protoporphyrinogen/coproporphyrinogen III oxidase: PPOX (127562482).
10. Protoporphyrin <=> Heme. Protoporphyrin + Fe2+ <=> Heme + 2 H+ (R00310, EC 4.98.1.1). Catalysed by protoporphyrin/coproporphyrin ferrochelatase: FECH (127543473).

## O-glycan biosynthesis, mucin type core (module M00056, partly present)
1. [Protein]-L-serine + UDP-N-acetyl-D-galactosamine <=> Tn antigen. UDP-N-acetyl-D-galactosamine + [Protein]-L-serine <=> UDP + Tn antigen (R05907, EC 2.4.1.41). Catalysed by polypeptide N-acetylgalactosaminyltransferase: GALNT15 (127538002), 127539320, 127539321, 127539322, 127539323, 127539324, GALNTL6 (127539738), GALNT7 (127540918), GALNT18 (127541046), GALNT12 (127541448), GALNT1 (127543568), GALNT9 (127545355), GALNT14 (127548627), GALNT16 (127549675), GALNT10 (127550120), GALNT3 (127554594), GALNT5 (127554642), GALNT13 (127554649), GALNT17 (127558736), GALNT2 (127559676), GALNT11 (127564251), 127564957.
2. Tn antigen <=> Thomsen-Friedenreich antigen. UDP-D-galactose + Tn antigen <=> UDP + Thomsen-Friedenreich antigen (R05908, EC 2.4.1.122). Catalysed by glycoprotein-N-acetylgalactosamine 3-beta-galactosyltransferase: C1GALT1 (127563972); C1GALT1-specific chaperone 1: C1GALT1C1 (127543031).
3. Thomsen-Friedenreich antigen <=> (Gal)1 (GalNAc)1 (GlcNAc)1 (Ser/Thr)1. UDP-N-acetyl-D-glucosamine + Thomsen-Friedenreich antigen <=> UDP + G00025 (R05912, EC 2.4.1.102). Catalysed by beta-1,3-galactosyl-O-glycosyl-glycoprotein beta-1,6-N-acetylglucosaminyltransferase: GCNT1 (127541417); N-acetylglucosaminyltransferase 3, mucin type: GCNT3 (127551306); beta-1,6-N-acetylglucosaminyltransferase 4: GCNT4 (127558864).
4. From the product of step 1: Tn antigen <=> (GalNAc)1 (GlcNAc)1 (Ser/Thr)1. Reaction R05909. No gene is listed for this step.
5. (GalNAc)1 (GlcNAc)1 (Ser/Thr)1 <=> (GalNAc)1 (GlcNAc)2 (Ser/Thr)1. UDP-N-acetyl-D-glucosamine + G00028 <=> UDP + G00029 (R05915, EC 2.4.1.148). Catalysed by N-acetylglucosaminyltransferase 3, mucin type: GCNT3.
6. From the product of step 1: Tn antigen <=> (GalNAc)1 (GlcNAc)1 (Ser/Thr)1. UDP-N-acetyl-D-glucosamine + Tn antigen <=> UDP + G00031 (R05910, EC 2.4.1.102). Catalysed by beta-1,3-galactosyl-O-glycosyl-glycoprotein beta-1,6-N-acetylglucosaminyltransferase: GCNT1.

## Guanine ribonucleotide biosynthesis, IMP => GDP,GTP (module M00050, partly present)
1. IMP <=> Xanthosine 5'-phosphate. IMP + NAD+ + H2O <=> Xanthosine 5'-phosphate + NADH + H+ (R01130, EC 1.1.1.205). Catalysed by IMP dehydrogenase: IMPDH1 (127537882).
2. Xanthosine 5'-phosphate <=> GMP. ATP + Xanthosine 5'-phosphate + Ammonia <=> AMP + Diphosphate + GMP (R01230, EC 6.3.5.2). Catalysed by GMP synthase (glutamine-hydrolysing): GMPS (127552811). Alternatively: ATP + Xanthosine 5'-phosphate + L-Glutamine + H2O <=> AMP + Diphosphate + GMP + L-Glutamate (R01231, EC 6.3.5.2). Catalysed by GMP synthase (glutamine-hydrolysing): GMPS.
3. GMP <=> GDP. Reaction R00332. No gene is listed for this step.
4. GDP <=> GTP. ATP + GDP <=> ADP + GTP (R00330, EC 2.7.4.6). Catalysed by nucleoside-diphosphate kinase: NME6, NME4, NME3, 127560046, 127560047, NME7, 127564258; adenylate/nucleoside-diphosphate kinase: AK9.

## NAD biosynthesis, aspartate => quinolinate => NAD (module M00115, partly present)
1. L-Aspartate <=> Iminoaspartate. L-Aspartate + NAD+ <=> Iminoaspartate + NADH + H+ (R07410, EC 1.4.1.21). Catalysed by aspartate dehydrogenase: ASPDH (127556845). Alternatively: L-Aspartate + NADP+ <=> Iminoaspartate + NADPH + H+ (R07407, EC 1.4.1.21). Catalysed by aspartate dehydrogenase: ASPDH.
2. Iminoaspartate <=> Quinolinate. Reaction R04292. No gene is listed for this step.
3. Quinolinate <=> Nicotinate D-ribonucleotide. Reaction R03348 (QPRT), as in step 7 of module M00912.
4. Nicotinate D-ribonucleotide <=> Deamino-NAD+. Reaction R03005. No gene is listed for this step.
5. Deamino-NAD+ <=> NAD+. Reaction R00257 (NADSYN1), as in step 9 of module M00912.

## beta-Oxidation, peroxisome, VLCFA (module M00861, partly present)
1. (6Z,9Z,12Z,15Z,18Z,21Z)-Tetracosahexaenoyl-CoA => (2E,6Z,9Z,12Z,15Z,18Z,21Z)-Tetracosaheptaenoyl-CoA. (6Z,9Z,12Z,15Z,18Z,21Z)-Tetracosahexaenoyl-CoA + Oxygen <=> (2E,6Z,9Z,12Z,15Z,18Z,21Z)-Tetracosaheptaenoyl-CoA + Hydrogen peroxide (R07934, EC 1.3.3.6). Catalysed by acyl-CoA oxidase: ACOX3, ACOX1.
2. (2E,6Z,9Z,12Z,15Z,18Z,21Z)-Tetracosaheptaenoyl-CoA => (3R,6Z,9Z,12Z,15Z,18Z,21Z)-3-Hydroxytetracosahexaenoyl-CoA. Reaction R07935. No gene is listed for this step.
3. (3R,6Z,9Z,12Z,15Z,18Z,21Z)-3-Hydroxytetracosahexaenoyl-CoA => (6Z,9Z,12Z,15Z,18Z,21Z)-3-Oxotetracosahexaenoyl-CoA. Reaction R07936. No gene is listed for this step.
4. (6Z,9Z,12Z,15Z,18Z,21Z)-3-Oxotetracosahexaenoyl-CoA => (4Z,7Z,10Z,13Z,16Z,19Z)-Docosahexaenoyl-CoA. (4Z,7Z,10Z,13Z,16Z,19Z)-Docosahexaenoyl-CoA + Acetyl-CoA <=> CoA + (6Z,9Z,12Z,15Z,18Z,21Z)-3-Oxotetracosahexaenoyl-CoA (R07937, EC 2.3.1.16, 2.3.1.176). Catalysed by acetyl-CoA acyltransferase 1: ACAA1; sterol carrier protein 2: SCP2.
5. New starting compound: (6Z,9Z,12Z,15Z,18Z)-Tetracosapentaenoyl-CoA => (2E,6Z,9Z,12Z,15Z,18Z)-Tetracosahexaenoyl-CoA. (6Z,9Z,12Z,15Z,18Z)-Tetracosapentaenoyl-CoA + Oxygen <=> (2E,6Z,9Z,12Z,15Z,18Z)-Tetracosahexaenoyl-CoA + Hydrogen peroxide (R07950, EC 1.3.3.6). Catalysed by acyl-CoA oxidase: ACOX3, ACOX1.
6. (2E,6Z,9Z,12Z,15Z,18Z)-Tetracosahexaenoyl-CoA => (3R,6Z,9Z,12Z,15Z,18Z)-3-Hydroxytetracosapentaenoyl-CoA. Reaction R07951. No gene is listed for this step.
